Pathway: DNA replication - Marinobacter nauticus VT8
KEGG pathway maq03030
Organism: Marinobacter nauticus VT8 (Prokaryotes > Bacteria > other Gammaproteobacteria > Marinobacter)
Projected from a reference pathway through KEGG orthologs, so not all of it need apply to this organism.
Class: Genetic Information Processing > Replication and repair

## Genes
- Maqu_0266: Exonuclease, RNase T and DNA polymerase III [K02342; EC 2.7.7.7]
- Maqu_0902: DNA polymerase III, epsilon subunit [K02342; EC 2.7.7.7]
- Maqu_1533: DNA polymerase III, epsilon subunit [K02342; EC 2.7.7.7]
- Maqu_4173: Exonuclease, RNase T and DNA polymerase III [K02342; EC 2.7.7.7]
- Maqu_0916: DNA polymerase III, alpha subunit [K02337; EC 2.7.7.7]
- Maqu_1613: DNA polymerase III, gamma subunit [K02343; EC 2.7.7.7]
- Maqu_1574: DNA polymerase III, delta prime subunit [K02341; EC 2.7.7.7]
- Maqu_2746: DNA polymerase III, delta subunit [K02340; EC 2.7.7.7]
- Maqu_0960: DNA polymerase III chi subunit, HolC [K02339; EC 2.7.7.7]
- Maqu_0002: DNA polymerase III, beta subunit [K02338; EC 2.7.7.7]
- Maqu_2382: primary replicative DNA helicase [K02314; EC 5.6.2.3]
- Maqu_0659: DNA primase [K02316; EC 2.7.7.101]
- Maqu_4250: DNA primase catalytic core, N-terminal domain [K02316; EC 2.7.7.101]
- Maqu_0748: single-strand binding protein [K03111]
- Maqu_4072: single-strand binding protein [K03111]
- Maqu_1534: ribonuclease H [K03469; EC 3.1.26.4]
- Maqu_2534: RNase HII [K03470; EC 3.1.26.4]
- Maqu_0541: DNA polymerase I [K02335; EC 2.7.7.7]
- Maqu_1167: DNA ligase, NAD-dependent [K01972; EC 6.5.1.2]
